# Microbial metabolism in diverse environments - Sinorhizobium fredii HH103 (part 2 of 3)
KEGG pathway sfh01120
Organism: Sinorhizobium fredii HH103 (Prokaryotes > Bacteria > Alphaproteobacteria > Sinorhizobium)
Projected from a reference pathway through KEGG orthologs, so not all of it need apply to this organism.

[Further reactions]
* Catechol <=> 2-Hydroxymuconate semialdehyde. Catechol + Oxygen <=> 2-Hydroxymuconate semialdehyde (R00816, EC 1.13.11.2). Catalysed by catechol 2,3-dioxygenase: SFHH103_00682.
* 2-Hydroxymuconate <=> gamma-Oxalocrotonate (R03966, EC 5.3.2.6). Catalysed by 4-oxalocrotonate tautomerase: SFHH103_01759, SFHH103_05944.
* 2-Hydroxy-2,4-pentadienoate <=> 4-Hydroxy-2-oxopentanoate. 2-Hydroxy-2,4-pentadienoate + H2O <=> 4-Hydroxy-2-oxopentanoate (R02601, EC 4.2.1.80). Catalysed by 2-keto-4-pentenoate hydratase: SFHH103_04975.
* 4-Methylcatechol <=> 2-Hydroxy-5-methyl-cis,cis-muconic semialdehyde. 4-Methylcatechol + Oxygen <=> 2-Hydroxy-5-methyl-cis,cis-muconic semialdehyde (R05295, EC 1.13.11.2). Catalysed by catechol 2,3-dioxygenase: SFHH103_00682.
* 2-Hydroxy-5-methyl-cis,cis-muconate <=> 2-Oxo-5-methyl-cis-muconate (R05389, EC 5.3.2.6). Catalysed by 4-oxalocrotonate tautomerase: SFHH103_01759, SFHH103_05944.
* Oxaloacetate + Acetyl-CoA <=> Citrate. Citrate + CoA <=> Acetyl-CoA + H2O + Oxaloacetate (R00351, EC 2.3.3.1). Catalysed by citrate synthase: gltA (SFHH103_01231), SFHH103_05136.
* Isocitrate <=> Oxalosuccinate. Isocitrate + NADP+ <=> Oxalosuccinate + NADPH + H+ (R01899, EC 1.1.1.42). Catalysed by isocitrate dehydrogenase: SFHH103_01529.
* Oxalosuccinate <=> 2-Oxoglutarate. Oxalosuccinate <=> 2-Oxoglutarate + CO2 (R00268, EC 1.1.1.42). Catalysed by isocitrate dehydrogenase: SFHH103_01529.
* 2-Oxoglutarate <=> L-Glutamate. L-Glutamate + NADP+ + H2O <=> 2-Oxoglutarate + Ammonia + NADPH + H+ (R00248, EC 1.4.1.13, 1.4.1.3). Catalysed by glutamate dehydrogenase (NAD(P)+): gdh (SFHH103_05949); glutamate synthase (NADPH) large chain: gltB1 (SFHH103_02879); glutamate synthase (NADPH) small chain: gltD (SFHH103_02878).
* 5-Oxopentanoate <=> Glutarate. 5-Oxopentanoate + NAD+ + H2O <=> Glutarate + NADH + H+ (R02401, EC 1.2.1.20). Catalysed by succinate-semialdehyde dehydrogenase / glutarate-semialdehyde dehydrogenase: SFHH103_03512, gabD (SFHH103_05679), gabD (SFHH103_06188), gabD (SFHH103_06576), SFHH103_06681.
* Glutarate <=> Glutaryl-CoA. Glutarate + Succinyl-CoA <=> Glutaryl-CoA + Succinate (R13035, EC 2.8.3.-). Catalysed by glutaryl-CoA transferase: caiB (SFHH103_05715).
* Glutaryl-CoA <=> Crotonoyl-CoA. Glutaryl-CoA + Electron-transferring flavoprotein <=> Crotonoyl-CoA + Reduced electron-transferring flavoprotein + CO2 (R02488, EC 1.3.8.6). Catalysed by glutaryl-CoA dehydrogenase: gcdH (SFHH103_05716).
* D-Lysine <=> 6-Amino-2-oxohexanoate (R13034). Catalysed by D-lysine oxidase: SFHH103_00401.
* L-Pipecolate <=> (S)-2,3,4,5-Tetrahydropyridine-2-carboxylate. (S)-2,3,4,5-Tetrahydropyridine-2-carboxylate <=> L-Pipecolate (R08414). Catalysed by L-pipecolate oxidase: SFHH103_02038.
* L-2-Aminoadipate 6-semialdehyde <=> L-2-Aminoadipate (R13037). Catalysed by L-aminoadipate-semialdehyde dehydrogenase: SFHH103_03441.
* 2-Oxoadipate <=> (R)-2-Hydroxyglutarate. 2-Oxoadipate + Oxygen <=> (R)-2-Hydroxyglutarate + CO2 (R13011, EC 1.13.11.93). Catalysed by 2-oxoadipate dioxygenase/decarboxylase: SFHH103_03439.
* (R)-2-Hydroxyglutarate <=> 2-Oxoglutarate (R13036, EC 1.1.-.-). Catalysed by (R)-2-hydroxyglutarate dehydrogenase: SFHH103_06462.
* trans-Cinnamate <=> cis-3-(3-Carboxyethenyl)-3,5-cyclohexadiene-1,2-diol. trans-Cinnamate + Oxygen + NADH + H+ <=> cis-3-(3-Carboxyethenyl)-3,5-cyclohexadiene-1,2-diol + NAD+ (R06783, EC 1.14.12.19). Catalysed by 3-phenylpropionate/trans-cinnamate dioxygenase ferredoxin reductase component: SFHH103_00473, mocF (SFHH103_04880), mocF (SFHH103_05517), SFHH103_06382; 3-phenylpropionate/trans-cinnamate dioxygenase ferredoxin component: mocE (SFHH103_04882), mocE (SFHH103_05516).
* Acetate <=> Acetyl-CoA. ATP + Acetate + CoA <=> AMP + Diphosphate + Acetyl-CoA (R00235, EC 6.2.1.1). Catalysed by acetyl-CoA synthetase: acsa3 (SFHH103_02603), acsa5 (SFHH103_03481).
* Formate + Tetrahydrofolate <=> 10-Formyltetrahydrofolate. Tetrahydrofolate + Formate + ATP <=> ADP + Orthophosphate + 10-Formyltetrahydrofolate (R00943, EC 6.3.4.3). Catalysed by formate--tetrahydrofolate ligase: fhs (SFHH103_02227).
* 10-Formyltetrahydrofolate <=> 5,10-Methenyltetrahydrofolate. 5,10-Methenyltetrahydrofolate + H2O <=> 10-Formyltetrahydrofolate + H+ (R01655, EC 3.5.4.9). Catalysed by methylenetetrahydrofolate dehydrogenase (NADP+) / methenyltetrahydrofolate cyclohydrolase: folD (SFHH103_00350).
* 5,10-Methenyltetrahydrofolate <=> 5,10-Methylenetetrahydrofolate. 5,10-Methylenetetrahydrofolate + NADP+ <=> 5,10-Methenyltetrahydrofolate + NADPH (R01220, EC 1.5.1.5). Catalysed by methylenetetrahydrofolate dehydrogenase (NADP+) / methenyltetrahydrofolate cyclohydrolase: folD.
* 5,10-Methylenetetrahydrofolate <=> 5-Methyltetrahydrofolate. 5-Methyltetrahydrofolate + NAD+ <=> 5,10-Methylenetetrahydrofolate + NADH + H+ (R07168, EC 1.5.1.54). Catalysed by methylenetetrahydrofolate reductase (NADH): metf1 (SFHH103_01773), metf3 (SFHH103_02028).
* 5-Aminopentanal <=> 5-Aminopentanoate. 5-Aminopentanal + NAD+ + H2O <=> 5-Aminopentanoate + NADH + H+ (R12215, EC 1.2.1.19). Catalysed by aminobutyraldehyde dehydrogenase: SFHH103_02070.
* Maleamate <=> Maleic acid. Maleic acid + Ammonia <=> Maleamate + H2O (R03540, EC 3.5.1.107). Catalysed by maleamate amidohydrolase: SFHH103_06750.
* Maleic acid <=> Fumarate (R01087, EC 5.2.1.1). Catalysed by maleate isomerase: SFHH103_04915.
* (2R)-3-Sulfolactate <=> 3-Sulfopyruvate. (2R)-3-Sulfolactate + NAD+ <=> 3-Sulfopyruvate + NADH + H+ (R07136, EC 1.1.1.337, 1.1.1.37). Catalysed by malate dehydrogenase: mdh; L-2-hydroxycarboxylate dehydrogenase (NAD+): mdh (SFHH103_06683).
* 2-Hydroxy-5-carboxymethylmuconate semialdehyde <=> 5-Carboxymethyl-2-hydroxymuconate. 2-Hydroxy-5-carboxymethylmuconate semialdehyde + NAD+ + H2O <=> 5-Carboxymethyl-2-hydroxymuconate + NADH + H+ (R04418, EC 1.2.1.60). Catalysed by 5-carboxymethyl-2-hydroxymuconic-semialdehyde dehydrogenase: hpaE (SFHH103_05219).
* 5-Carboxymethyl-2-hydroxymuconate <=> 5-Carboxy-2-oxohept-3-enedioate (R04379, EC 5.3.3.10). Catalysed by 5-carboxymethyl-2-hydroxymuconate isomerase: hpaF (SFHH103_05220).
* 2-Hydroxycyclohexane-1-carbonyl-CoA <=> 2-Oxocyclohexane-1-carbonyl-CoA. 2-Hydroxycyclohexane-1-carbonyl-CoA + NAD+ <=> 2-Oxocyclohexane-1-carbonyl-CoA + NADH + H+ (R05582, EC 1.1.1.-). Catalysed by 2-hydroxycyclohexanecarboxyl-CoA dehydrogenase: SFHH103_03023.
* Trimethylamine <=> 2-(Methylthio)ethanesulfonate. Trimethylamine + Coenzyme M <=> 2-(Methylthio)ethanesulfonate + Dimethylamine (R09124, EC 2.1.1.250). Catalysed by trimethylamine---corrinoid protein Co-methyltransferase: mttb1 (SFHH103_01767), mttb3 (SFHH103_02076), SFHH103_04886, SFHH103_04928.
* 2-Dehydro-3-deoxy-D-gluconate <=> 2-Dehydro-3-deoxy-6-phospho-D-gluconate. ATP + 2-Dehydro-3-deoxy-D-gluconate <=> ADP + 2-Dehydro-3-deoxy-6-phospho-D-gluconate (R01541, EC 2.7.1.45). Catalysed by 2-dehydro-3-deoxygluconokinase: kdgK (SFHH103_02243).
* 3-Oxopropanoate <=> Acetyl-CoA. 3-Oxopropanoate + CoA + NAD+ <=> Acetyl-CoA + CO2 + NADH + H+ (R00705, EC 1.2.1.18, 1.2.1.27). Catalysed by malonate-semialdehyde dehydrogenase (acetylating) / methylmalonate-semialdehyde dehydrogenase: mmsA (SFHH103_00384).
* 3-Oxopropanoate <=> Acetyl-CoA. 3-Oxopropanoate + CoA + NADP+ <=> Acetyl-CoA + CO2 + NADPH + H+ (R00706, EC 1.2.1.18). Catalysed by malonate-semialdehyde dehydrogenase (acetylating) / methylmalonate-semialdehyde dehydrogenase: mmsA.
* Oxaloacetate <=> Phosphoenolpyruvate. ATP + Oxaloacetate <=> ADP + Phosphoenolpyruvate + CO2 (R00341, EC 4.1.1.49). Catalysed by phosphoenolpyruvate carboxykinase (ATP): pckA (SFHH103_03543).
* 3-(Methylthio)propanoyl-CoA <=> 3-(Methylthio)acryloyl-CoA. 3-(Methylthio)propanoyl-CoA + Acceptor <=> 3-(Methylthio)acryloyl-CoA + Reduced acceptor (R11130, EC 1.3.99.41). Catalysed by 3-(methylsulfanyl)propanoyl-CoA dehydrogenase: SFHH103_00190, SFHH103_00554.
* Methanol <=> Formaldehyde. Methanol + 2 Ferricytochrome cL <=> Formaldehyde + 2 Ferrocytochrome cL + 2 H+ (R01146, EC 1.1.2.10). Catalysed by lanthanide-dependent methanol dehydrogenase: SFHH103_05904.
* Thiosulfate <=> Tetrathionate. 2 Thiosulfate + 2 Ferricytochrome c <=> Tetrathionate + 2 Ferrocytochrome c (R00029, EC 1.8.2.2). Catalysed by thiosulfate dehydrogenase: SFHH103_05255.
* Thiosulfate <=> Sulfate. Thiosulfate + 5 H2O + 8 Ferricytochrome c <=> 2 Sulfate + 8 Ferrocytochrome c + 10 H+ (R10151). Catalysed by sulfur-oxidizing protein SoxY: soxY (SFHH103_05246); sulfur-oxidizing protein SoxZ: soxZ (SFHH103_05247).
* Hydrogen sulfide <=> Sulfur. Hydrogen sulfide + 2 Ferricytochrome c <=> Sulfur + 2 Ferrocytochrome c + 2 H+ (R09499, EC 1.8.2.3). Catalysed by sulfide dehydrogenase [flavocytochrome c] flavoprotein chain: soxF (SFHH103_05249).
* (Z)-But-2-ene-1,2,3-tricarboxylate <=> (2S,3R)-3-Hydroxybutane-1,2,3-tricarboxylate. (2S,3R)-3-Hydroxybutane-1,2,3-tricarboxylate <=> (Z)-But-2-ene-1,2,3-tricarboxylate + H2O (R04425, EC 4.2.1.99). Catalysed by aconitate hydratase A / 2-methylisocitrate dehydratase: acnA.
* Acetaldehyde <=> Acetate. Acetaldehyde + NAD+ + H2O <=> Acetate + NADH + H+ (R00710, EC 1.2.1.3). Catalysed by aldehyde dehydrogenase (NAD+): SFHH103_02402, SFHH103_05767, SFHH103_06186, SFHH103_06568.
* Acetaldehyde <=> Acetate. Acetaldehyde + NADP+ + H2O <=> Acetate + NADPH + H+ (R00711, EC 1.2.1.-). Catalysed by aldehyde dehydrogenase: SFHH103_02183.
* Glycolaldehyde <=> Glycolate. Glycolaldehyde + NAD+ + H2O <=> Glycolate + NADH + H+ (R01333, EC 1.2.1.21). Catalysed by lactaldehyde dehydrogenase / glycolaldehyde dehydrogenase: SFHH103_05615.
* Glycolate <=> Glyoxylate. Glycolate + NADP+ <=> Glyoxylate + NADPH + H+ (R00465, EC 1.1.1.79). Catalysed by glyoxylate/hydroxypyruvate reductase: SFHH103_03651, SFHH103_06180.
* Glycolate <=> Glyoxylate. Glycolate + Oxygen <=> Glyoxylate + Hydrogen peroxide (R00475, EC 1.1.3.15). Catalysed by glycolate dehydrogenase FAD-linked subunit: glcD (SFHH103_00460); glycolate dehydrogenase FAD-binding subunit: glcE (SFHH103_00461); glycolate dehydrogenase iron-sulfur subunit: glcF (SFHH103_00463).
* Glycolate <=> Glyoxylate. Glycolate + Acceptor <=> Glyoxylate + Reduced acceptor (R00476, EC 1.1.99.14). Catalysed by glycolate dehydrogenase FAD-linked subunit: glcD; glycolate dehydrogenase FAD-binding subunit: glcE; glycolate dehydrogenase iron-sulfur subunit: glcF.
* Glycolate <=> Glyoxylate. Glycolate + NAD+ <=> Glyoxylate + NADH + H+ (R00717, EC 1.1.1.26). Catalysed by glyoxylate reductase: SFHH103_03675.
* Fumarate + Acetoacetate <=> 4-Fumarylacetoacetate. Acetoacetate + Fumarate <=> 4-Fumarylacetoacetate + H2O (R01364, EC 3.7.1.2). Catalysed by fumarylacetoacetate (FAA) hydrolase: SFHH103_03005.
* (S)-Malate <=> Glyoxylate. (S)-Malate + CoA <=> Acetyl-CoA + H2O + Glyoxylate (R00472, EC 2.3.3.9). Catalysed by malate synthase: glcB (SFHH103_03559).
* Pyruvate <=> Phosphoenolpyruvate. ATP + Pyruvate <=> ADP + Phosphoenolpyruvate (R00200, EC 2.7.1.40). Catalysed by pyruvate kinase: SFHH103_02846.
* Pyruvate <=> Acetyl-CoA. Pyruvate + CoA + NAD+ <=> Acetyl-CoA + CO2 + NADH + H+ (R00209, EC 1.2.1.104). Catalysed by pyruvate dehydrogenase E1 component subunit alpha: pdhA (SFHH103_01168); pyruvate dehydrogenase E1 component subunit beta: pdhB (SFHH103_01169); dihydrolipoyl dehydrogenase: lpda1 (SFHH103_01173), lpdA2 (SFHH103_03001), lpda3 (SFHH103_03154); pyruvate dehydrogenase E2 component (dihydrolipoyllysine-residue acetyltransferase): SFHH103_01170.
* Pyruvate + Succinate semialdehyde <=> 2,4-Dihydroxyhept-2-enedioate. Succinate semialdehyde + Pyruvate <=> 2,4-Dihydroxyhept-2-enedioate (R01647, EC 4.1.2.52). Catalysed by 4-hydroxy-2-oxoheptanedioate aldolase: SFHH103_03513, garL (SFHH103_04980), hpaI (SFHH103_05214), SFHH103_05624.
* Succinate semialdehyde <=> Succinate. Succinate semialdehyde + NAD+ + H2O <=> Succinate + NADH + H+ (R00713, EC 1.2.1.16). Catalysed by succinate-semialdehyde dehydrogenase / glutarate-semialdehyde dehydrogenase: SFHH103_03512, gabD, SFHH103_06681.
* Succinate semialdehyde <=> Succinate. Succinate semialdehyde + NADP+ + H2O <=> Succinate + NADPH + H+ (R00714, EC 1.2.1.16, 1.2.1.79). Catalysed by succinate-semialdehyde dehydrogenase / glutarate-semialdehyde dehydrogenase: SFHH103_03512, gabD, SFHH103_06681.
* (S)-3-Hydroxybutanoyl-CoA <=> Acetoacetyl-CoA. (S)-3-Hydroxybutanoyl-CoA + NADP+ <=> Acetoacetyl-CoA + NADPH + H+ (R01976, EC 1.1.1.157). Catalysed by 3-hydroxybutyryl-CoA dehydrogenase: hbdA.
* 4-Methylcatechol <=> 3-Methyl-cis,cis-hexadienedioate. 4-Methylcatechol + Oxygen <=> 3-Methyl-cis,cis-hexadienedioate (R05299, EC 1.13.11.1). Catalysed by catechol 1,2-dioxygenase: SFHH103_03577.
* 3-Methyl-cis,cis-hexadienedioate <=> 3-Methylmuconolactone (R09229, EC 5.5.1.1). Catalysed by muconate cycloisomerase: SFHH103_03575.
* L-Glutamate <=> L-Glutamine. 2 L-Glutamate + NADP+ <=> L-Glutamine + 2-Oxoglutarate + NADPH + H+ (R00114, EC 1.4.1.13). Catalysed by glutamate synthase (NADPH) large chain: gltB1; glutamate synthase (NADPH) small chain: gltD.
* L-Glutamate <=> 2-Oxoglutarate. L-Glutamate + NAD+ + H2O <=> 2-Oxoglutarate + Ammonia + NADH + H+ (R00243, EC 1.4.1.2, 1.4.1.3). Catalysed by glutamate dehydrogenase (NAD(P)+): gdh; glutamate dehydrogenase: SFHH103_03473.
* 2-Oxoglutarate <=> Succinyl-CoA. 2-Oxoglutarate + CoA + NAD+ <=> Succinyl-CoA + CO2 + NADH + H+ (R08549, EC 1.2.1.105). Catalysed by 2-oxoglutarate dehydrogenase E1 component: sucA (SFHH103_03159); dihydrolipoyl dehydrogenase: lpda1, lpdA2, lpda3; 2-oxoglutarate dehydrogenase E2 component (dihydrolipoamide succinyltransferase): sucB (SFHH103_03158), sucB (SFHH103_06014).
* 4-Aminobutanoate <=> Succinate semialdehyde. 4-Aminobutanoate + 2-Oxoglutarate <=> Succinate semialdehyde + L-Glutamate (R01648, EC 2.6.1.19). Catalysed by 4-aminobutyrate aminotransferase: gabT (SFHH103_05678).
* L-Glutamate <=> L-Glutamyl-tRNA(Glu). tRNA(Glu) + L-Glutamate + ATP <=> L-Glutamyl-tRNA(Glu) + Diphosphate + AMP (R05578, EC 6.1.1.17). Catalysed by glutamyl-tRNA synthetase: gltx3 (SFHH103_02968).
* (S)-4-Amino-5-oxopentanoate <=> 5-Aminolevulinate. 5-Aminolevulinate <=> (S)-4-Amino-5-oxopentanoate (R02272, EC 5.4.3.8). Catalysed by glutamate-1-semialdehyde 2,1-aminomutase: hemL (SFHH103_05704), atrB (SFHH103_06240).
* 5-Aminolevulinate <=> Porphobilinogen. 2 5-Aminolevulinate <=> Porphobilinogen + 2 H2O (R00036, EC 4.2.1.24). Catalysed by porphobilinogen synthase: hemB (SFHH103_00885).
* Porphobilinogen <=> Hydroxymethylbilane. 4 Porphobilinogen + H2O <=> Hydroxymethylbilane + 4 Ammonia (R00084, EC 2.5.1.61). Catalysed by hydroxymethylbilane synthase: hemC (SFHH103_03234).
* Hydroxymethylbilane <=> Uroporphyrinogen III. Hydroxymethylbilane <=> Uroporphyrinogen III + H2O (R03165, EC 4.2.1.75). Catalysed by uroporphyrinogen-III synthase: hemD (SFHH103_03233).
* Uroporphyrinogen III <=> Precorrin 2. 2 S-Adenosyl-L-methionine + Uroporphyrinogen III <=> 2 S-Adenosyl-L-homocysteine + Precorrin 2 (R03194, EC 2.1.1.107). Catalysed by uroporphyrin-III C-methyltransferase / precorrin-2 dehydrogenase / sirohydrochlorin ferrochelatase: cysG (SFHH103_01191), cysG (SFHH103_06021); uroporphyrin-III C-methyltransferase: cobA (SFHH103_01743).
* Precorrin 2 <=> Sirohydrochlorin. Precorrin 2 + NAD+ <=> Sirohydrochlorin + NADH + H+ (R03947, EC 1.3.1.76). Catalysed by uroporphyrin-III C-methyltransferase / precorrin-2 dehydrogenase / sirohydrochlorin ferrochelatase: cysG.
* Isocitrate <=> Glyoxylate. Isocitrate <=> Succinate + Glyoxylate (R00479, EC 4.1.3.1). Catalysed by isocitrate/methylisocitrate lyase: SFHH103_01334.
* Isocitrate <=> 2-Oxoglutarate. Isocitrate + NAD+ <=> 2-Oxoglutarate + CO2 + NADH + H+ (R00709, EC 1.1.1.41). Catalysed by isocitrate dehydrogenase (NAD+): SFHH103_06687.
* 3-Phospho-D-glycerate <=> 3-Phosphonooxypyruvate. 3-Phospho-D-glycerate + NAD+ <=> 3-Phosphonooxypyruvate + NADH + H+ (R01513, EC 1.1.1.95). Catalysed by D-3-phosphoglycerate dehydrogenase / 2-oxoglutarate reductase: serA (SFHH103_02740), SFHH103_03417, SFHH103_05471.
* Glycerone phosphate <=> Methylglyoxal. Glycerone phosphate <=> Methylglyoxal + Orthophosphate (R01016, EC 4.2.3.3). Catalysed by methylglyoxal synthase: mgsA (SFHH103_03657).
* D-Fructose 6-phosphate <=> D-Erythrose 4-phosphate. D-Fructose 6-phosphate + Orthophosphate <=> Acetyl phosphate + D-Erythrose 4-phosphate + H2O (R00761, EC 4.1.2.22). Catalysed by xylulose-5-phosphate/fructose-6-phosphate phosphoketolase: xfp (SFHH103_00626), SFHH103_02744.
* D-Fructose 6-phosphate <=> D-Fructose 1,6-bisphosphate. Diphosphate + D-Fructose 6-phosphate <=> Orthophosphate + D-Fructose 1,6-bisphosphate (R00764, EC 2.7.1.90). Catalysed by diphosphate-dependent phosphofructokinase: pfk (SFHH103_02019).
* D-Ribose 5-phosphate <=> 5-Phospho-alpha-D-ribose 1-diphosphate. ATP + D-Ribose 5-phosphate <=> AMP + 5-Phospho-alpha-D-ribose 1-diphosphate (R01049, EC 2.7.6.1). Catalysed by ribose-phosphate pyrophosphokinase: prsA (SFHH103_02164).
* D-Lysine <=> 6-Amino-2-oxohexanoate. D-Lysine + 2-Oxo acid <=> 6-Amino-2-oxohexanoate + D-Amino acid (R02851, EC 2.6.1.21). Catalysed by D-alanine transaminase: SFHH103_01186.
* L-Serine <=> O-Acetyl-L-serine. L-Serine + Acetyl-CoA <=> O-Acetyl-L-serine + CoA (R00586, EC 2.3.1.30). Catalysed by serine O-acetyltransferase: cyse1 (SFHH103_01206), cyse3 (SFHH103_02933).
* Hydrogen sulfide + O-Acetyl-L-serine <=> Acetate + L-Cysteine. O-Acetyl-L-serine + Hydrogen sulfide <=> L-Cysteine + Acetate (R00897, EC 2.5.1.47). Catalysed by cysteine synthase: cysK2 (SFHH103_01390), cysK1 (SFHH103_03935).
* L-Serine <=> 5,10-Methylenetetrahydromethanopterin. L-Serine + 5,6,7,8-Tetrahydromethanopterin <=> 5,10-Methylenetetrahydromethanopterin + Glycine + H2O (R09099, EC 2.1.2.1). Catalysed by glycine hydroxymethyltransferase: glyA.
* 2-Phospho-D-glycerate <=> 3-Phospho-D-glycerate (R01518, EC 5.4.2.11). Catalysed by 2,3-bisphosphoglycerate-dependent phosphoglycerate mutase: gpm (SFHH103_03661).
* alpha-D-Glucose 6-phosphate <=> beta-D-Fructose 6-phosphate (R02740, EC 5.3.1.9). Catalysed by glucose-6-phosphate isomerase: pgi.
* Toluate <=> cis-1,2-Dihydroxy-4-methylcyclohexa-3,5-diene-1-carboxylate. Toluate + Oxygen + NADPH + H+ <=> cis-1,2-Dihydroxy-4-methylcyclohexa-3,5-diene-1-carboxylate + NADP+ (R05291, EC 1.14.12.-). Catalysed by benzoate/toluate 1,2-dioxygenase subunit alpha: SFHH103_03578; benzoate/toluate 1,2-dioxygenase subunit beta: SFHH103_03579; benzoate/toluate 1,2-dioxygenase reductase component: SFHH103_03580.
* cis-1,2-Dihydroxy-4-methylcyclohexa-3,5-diene-1-carboxylate <=> 4-Methylcatechol. cis-1,2-Dihydroxy-4-methylcyclohexa-3,5-diene-1-carboxylate + NADP+ <=> 4-Methylcatechol + CO2 + NADPH + H+ (R05293, EC 1.3.1.67). Catalysed by dihydroxycyclohexadiene carboxylate dehydrogenase: SFHH103_03581.
* Homogentisate <=> 4-Maleylacetoacetate. Homogentisate + Oxygen <=> 4-Maleylacetoacetate (R02519, EC 1.13.11.5). Catalysed by homogentisate 1,2-dioxygenase: hmgA (SFHH103_03006).
* 4-Maleylacetoacetate <=> 4-Fumarylacetoacetate (R03181, EC 5.2.1.2). Catalysed by maleylacetoacetate isomerase: SFHH103_03004.
* 3-Fumarylpyruvate <=> Fumarate + Pyruvate. 3-Fumarylpyruvate + H2O <=> Fumarate + Pyruvate (R01085, EC 3.7.1.20). Catalysed by fumarylpyruvate hydrolase: SFHH103_01694.
* 4-Hydroxybenzoate <=> Phenol. 4-Hydroxybenzoate <=> Phenol + CO2 (R01238, EC 4.1.1.61). Catalysed by flavin prenyltransferase: ubiX (SFHH103_06741).
* 3,4-Dihydroxybenzoate <=> 3-Carboxy-cis,cis-muconate. 3,4-Dihydroxybenzoate + Oxygen <=> 3-Carboxy-cis,cis-muconate (R01631, EC 1.13.11.3). Catalysed by protocatechuate 3,4-dioxygenase, alpha subunit: pcaG (SFHH103_05108); protocatechuate 3,4-dioxygenase, beta subunit: pcaH (SFHH103_05107).
* Formate <=> CO2. Formate + NAD+ <=> H+ + CO2 + NADH (R00519, EC 1.17.1.9). Catalysed by formate dehydrogenase: fdh (SFHH103_01177); formate dehydrogenase major subunit: fdsA (SFHH103_03117); formate dehydrogenase iron-sulfur subunit: fdsB (SFHH103_03118); formate dehydrogenase subunit delta: fdsD (SFHH103_03115); formate dehydrogenase subunit gamma: fdsG (SFHH103_03119).
* 4-Hydroxybenzoate <=> 3,4-Dihydroxybenzoate. 4-Hydroxybenzoate + Oxygen + NADPH + H+ <=> 3,4-Dihydroxybenzoate + NADP+ + H2O (R01298, EC 1.14.13.2). Catalysed by p-hydroxybenzoate 3-monooxygenase: pobA (SFHH103_05794).
* Benzoate <=> (1R,6S)-1,6-Dihydroxycyclohexa-2,4-diene-1-carboxylate. Benzoate + NADPH + H+ + Oxygen <=> (1R,6S)-1,6-Dihydroxycyclohexa-2,4-diene-1-carboxylate + NADP+ (R05622, EC 1.14.12.10). Catalysed by benzoate/toluate 1,2-dioxygenase subunit alpha: SFHH103_03578; benzoate/toluate 1,2-dioxygenase subunit beta: SFHH103_03579; benzoate/toluate 1,2-dioxygenase reductase component: SFHH103_03580.
* 2,3-Dihydroxytoluene <=> 2-Hydroxy-6-keto-2,4-heptadienoate. 2,3-Dihydroxytoluene + Oxygen <=> 2-Hydroxy-6-keto-2,4-heptadienoate (R04089, EC 1.13.11.2). Catalysed by catechol 2,3-dioxygenase: SFHH103_00682.
* Formaldehyde <=> Formate. Formaldehyde + NAD+ + H2O <=> Formate + NADH + H+ (R00604, EC 1.2.1.46). Catalysed by glutathione-independent formaldehyde dehydrogenase: fdhA (SFHH103_02481).
* Formaldehyde <=> S-(Hydroxymethyl)glutathione. Glutathione + Formaldehyde <=> S-(Hydroxymethyl)glutathione (R06982, EC 4.4.1.22). Catalysed by S-(hydroxymethyl)glutathione synthase: SFHH103_01861, SFHH103_05888.
* S-(Hydroxymethyl)glutathione <=> S-Formylglutathione. S-(Hydroxymethyl)glutathione + NAD+ <=> S-Formylglutathione + NADH + H+ (R06983, EC 1.1.1.284). Catalysed by S-(hydroxymethyl)glutathione dehydrogenase / alcohol dehydrogenase: adhc1 (SFHH103_01113), adhC4 (SFHH103_04878), adhI1 (SFHH103_04903), SFHH103_05907.
* S-Formylglutathione <=> Formate. S-Formylglutathione + H2O <=> Formate + Glutathione (R00527, EC 3.1.2.12). Catalysed by S-formylglutathione hydrolase: SFHH103_01109, SFHH103_05906.
* Methylamine <=> N-Methyl-L-glutamate. Methylamine + L-Glutamate <=> Ammonia + N-Methyl-L-glutamate (R01586, EC 2.1.1.21). Catalysed by methylamine---glutamate N-methyltransferase subunit A: glxB (SFHH103_06336); methylamine---glutamate N-methyltransferase subunit B: glxC (SFHH103_06335); methylamine---glutamate N-methyltransferase subunit C: glxD (SFHH103_06334).
* N-Methyl-L-glutamate <=> Formaldehyde. N-Methyl-L-glutamate + Acceptor + H2O <=> L-Glutamate + Formaldehyde + Reduced acceptor (R00609, EC 1.5.99.5). Catalysed by methylglutamate dehydrogenase subunit A: soxB (SFHH103_06340); methylglutamate dehydrogenase subunit B: soxD (SFHH103_06341); methylglutamate dehydrogenase subunit C: soxA (SFHH103_06342); methylglutamate dehydrogenase subunit D: soxG (SFHH103_06343).
* D-Gluconic acid <=> 6-Phospho-D-gluconate. ATP + D-Gluconic acid <=> ADP + 6-Phospho-D-gluconate (R01737, EC 2.7.1.12). Catalysed by gluconokinase: idnK (SFHH103_05004).
* 2-Dehydro-3-deoxy-D-gluconate <=> (4S)-4,6-Dihydroxy-2,5-dioxohexanoate. 2-Dehydro-3-deoxy-D-gluconate + NAD+ <=> (4S)-4,6-Dihydroxy-2,5-dioxohexanoate + NADH + H+ (R01542, EC 1.1.1.127). Catalysed by 2-dehydro-3-deoxy-D-gluconate 5-dehydrogenase: kduD (SFHH103_05451).
* L-Aspartate 4-semialdehyde <=> (2S,4S)-4-Hydroxy-2,3,4,5-tetrahydrodipicolinate. L-Aspartate 4-semialdehyde + Pyruvate <=> (2S,4S)-4-Hydroxy-2,3,4,5-tetrahydrodipicolinate + H2O (R10147, EC 4.3.3.7). Catalysed by 4-hydroxy-tetrahydrodipicolinate synthase: SFHH103_03028, SFHH103_04922, SFHH103_05015, SFHH103_05084, dapA (SFHH103_05500), SFHH103_06350, dapA (SFHH103_06824).
* 5-Hydroxyectoine <=> (2S,3S)-2-Acetamido-3-hydroxy-4-aminobutyrate. 5-Hydroxyectoine + H2O <=> (2S,3S)-2-Acetamido-3-hydroxy-4-aminobutyrate (R13638, EC 3.5.4.44). Catalysed by ectoine hydrolase: SFHH103_04917.
* (2S,3S)-2-Acetamido-3-hydroxy-4-aminobutyrate <=> 4-Amino-L-allothreonine. (2S,3S)-2-Acetamido-3-hydroxy-4-aminobutyrate + H2O <=> 4-Amino-L-allothreonine + Acetate (R13639, EC 3.5.1.125). Catalysed by N2-acetyl-L-2,4-diaminobutanoate deacetylase: SFHH103_04918.
* 2-Oxohept-3-enedioate <=> 2,4-Dihydroxyhept-2-enedioate. 2-Oxohept-3-enedioate + H2O <=> 2,4-Dihydroxyhept-2-enedioate (R04132, EC 4.2.1.-). Catalysed by 2-oxo-hept-3-ene-1,7-dioate hydratase: hpaH (SFHH103_05215).
* 3-Hydroxypimeloyl-CoA <=> 3-Oxopimeloyl-CoA. 3-Hydroxypimeloyl-CoA + NAD+ <=> 3-Oxopimeloyl-CoA + NADH + H+ (R05305, EC 1.1.1.35). Catalysed by 3-hydroxyacyl-CoA dehydrogenase / enoyl-CoA hydratase / 3-hydroxybutyryl-CoA epimerase: fadb1; 3-hydroxyacyl-CoA dehydrogenase: pimF.
* Xanthine <=> Urate. Xanthine + NAD+ + H2O <=> Urate + NADH + H+ (R02103, EC 1.17.1.4). Catalysed by xanthine dehydrogenase small subunit: xdhA (SFHH103_02255), xdhA (SFHH103_05784); xanthine dehydrogenase large subunit: xdhB (SFHH103_02256), xdhB (SFHH103_05783).
* 5-Hydroxyisourate <=> 5-Hydroxy-2-oxo-4-ureido-2,5-dihydro-1H-imidazole-5-carboxylate. 5-Hydroxyisourate + H2O <=> 5-Hydroxy-2-oxo-4-ureido-2,5-dihydro-1H-imidazole-5-carboxylate (R06601, EC 3.5.2.17). Catalysed by 5-hydroxyisourate hydrolase: SFHH103_02262, SFHH103_05785.
* (S)-Allantoin <=> Allantoate. (S)-Allantoin + H2O <=> Allantoate (R02425, EC 3.5.2.5). Catalysed by allantoinase: SFHH103_06667; allantoinase: SFHH103_02265, SFHH103_05786.
* Urea <=> HCO3- + Ammonia. Urea + 2 H2O <=> HCO3- + 2 Ammonia (R13420, EC 3.5.1.5). Catalysed by urease subunit alpha: ureC (SFHH103_02362); urease subunit beta: ureB (SFHH103_02365); urease subunit gamma: ureA (SFHH103_02367).
* Ammonia <=> L-Glutamine. ATP + L-Glutamate + Ammonia <=> ADP + Orthophosphate + L-Glutamine (R00253, EC 6.3.1.2). Catalysed by glutamine synthetase: glnA1 (SFHH103_00364), glnA3 (SFHH103_01369), glnA2 (SFHH103_02042), glnII (SFHH103_05162), glnT (SFHH103_06333).
* (S)-Ureidoglycine <=> (S)-Ureidoglycolate. (S)-Ureidoglycine + H2O <=> (S)-Ureidoglycolate + Ammonia (R05554, EC 3.5.3.26). Catalysed by (S)-ureidoglycine aminohydrolase: SFHH103_05185.
* (S)-Allantoin <=> (R)(-)-Allantoin (R03925, EC 5.1.99.3). Catalysed by allantoin racemase: SFHH103_05776, SFHH103_05867.
* Acrylic acid <=> Propenoyl-CoA. Acetyl-CoA + Acrylic acid <=> Acetate + Propenoyl-CoA (R05509, EC 2.8.3.12). Catalysed by glutaconate CoA-transferase, subunit A: SFHH103_050765; glutaconate CoA-transferase, subunit B: SFHH103_05076.
* Acrylic acid <=> Acrylamide. Acrylic acid + Ammonia <=> Acrylamide + H2O (R05551, EC 3.5.1.4). Catalysed by amidase: amdA (SFHH103_06511).
* Acrylamide <=> Acrylonitrile. Acrylamide <=> Acrylonitrile + H2O (R05379, EC 4.2.1.84). Catalysed by nitrile hydratase subunit alpha: nthA (SFHH103_01945); nitrile hydratase subunit beta: nthB (SFHH103_01944).
* 3'-Phosphoadenylyl sulfate <=> Adenylyl sulfate. 3'-Phosphoadenylyl sulfate + H2O <=> Adenylyl sulfate + Orthophosphate (R00508, EC 3.1.3.7). Catalysed by 3'(2'), 5'-bisphosphate nucleotidase: SFHH103_02382, SFHH103_05962.
* O-Succinyl-L-homoserine + Hydrogen sulfide <=> L-Homocysteine + Succinate (R01288, EC 2.5.1.-). Catalysed by O-succinylhomoserine sulfhydrylase: metZ (SFHH103_00177).
